Mannan Metabolism in an organism or community that the file does not name
Subsystem of SRR9205560.asm1 (Gibbons-Lab/2021_microbiome_course_data), a genome-scale metabolic model of an organism or community that the file does not name. It holds 3 reactions and 1 gene.
The model file names no subsystems; reactions are grouped by the subsystem or pathway that their identifiers have in BiGG, VMH, KEGG or MetaCyc, so a group may be only a fragment of its pathway.

reaction | equation | compartment | EC | gene rule | PMID
MANA3: Mannase | H2O + Mannotetraose -> D-Mannose + Mannotriose (beta-1,4) | cytosol | - | k141_9_126 | -
MANA2: Mannase | H2O + Mannotriose (beta-1,4) -> D-Mannose + Mannobiose (beta-1,4) | cytosol | - | k141_9_126 | -
MANA1: Mannase | H2O + Mannobiose (beta-1,4) -> 2 D-Mannose | cytosol | - | k141_9_126 | -